A KEGG organism pathway
Organism: Synechocystis sp. PCC 6803 GT-I (Prokaryotes > Bacteria > Cyanobacteriota > Synechocystis)
The steps and any description are KEGG's general ones. This genome's genes are matched to them by orthology.

Reactions
* 1-Hydroxymethylnaphthalene => 1-Naphthaldehyde. 1-Hydroxymethylnaphthalene + NAD+ <=> 1-Naphthaldehyde + NADH + H+ (R06917, EC 1.1.1.1). Catalysed by S-(hydroxymethyl)glutathione dehydrogenase / alcohol dehydrogenase: sll0990 (SYNGTI_0589).
* (2-Naphthyl)methanol => 2-Naphthaldehyde. (2-Naphthyl)methanol + NAD+ <=> 2-Naphthaldehyde + NADH + H+ (R06927, EC 1.1.1.1). Catalysed by S-(hydroxymethyl)glutathione dehydrogenase / alcohol dehydrogenase: sll0990.

This pathway is Naphthalene degradation - Synechocystis sp. PCC 6803 GT-I.
KEGG pathway syt00626
Class: Metabolism > Xenobiotics biodegradation and metabolism
